Xylan Metabolism in an organism or community that the file does not name
Subsystem of SRR9275288.asm1 (Gibbons-Lab/2021_microbiome_course_data), a genome-scale metabolic model of an organism or community that the file does not name. It holds 4 reactions and 2 genes.
The model file names no subsystems; reactions are grouped by the subsystem or pathway that their identifiers have in BiGG, VMH, KEGG or MetaCyc, so a group may be only a fragment of its pathway.

- H2O + Xylan (4 backbone units, 1 glcur side chain) <-> D-Glucuronate + Xylotetraose in the cytosol. Alpha-glucuronidase, de-branching xylan, no gene assigned.
- 3 H2O + Xylotetraose <-> 4 D-Xylose in the cytosol. Exo-xylosidase, encoded by k141_43_37 or k141_43_43.
- 2 H2O + Xylotriose <-> 3 D-Xylose in the cytosol. Exo-xylosidase, encoded by k141_43_37 or k141_43_43.
- H2O + Xylobiose <-> 2 D-Xylose in the cytosol. Exo-xylosidase, encoded by k141_43_37 or k141_43_43.

Genes: k141_43_37, k141_43_43